A KEGG organism pathway
Organism: Stegodyphus dumicola (Eukaryotes > Animals > other Arthropods > Chelicerates) (part 3 of 10)
The steps and any description are KEGG's general ones. This genome's genes are matched to them by orthology.

Reaction sequence 30:
3. alpha-D-Galactose 1-phosphate + UDP-glucose <=> UDP-alpha-D-galactose + D-Glucose 1-phosphate. UDP-glucose + alpha-D-Galactose 1-phosphate <=> D-Glucose 1-phosphate + UDP-alpha-D-galactose (R00955, EC 2.7.7.12). Catalysed by UDPglucose--hexose-1-phosphate uridylyltransferase: 118188712, 118203991.
4. UDP-alpha-D-galactose <=> UDP-glucose. UDP-glucose <=> UDP-alpha-D-galactose (R00291, EC 5.1.3.2). Catalysed by UDP-glucose 4-epimerase: LOC118197325 (118197325), Gale (118201983), LOC146996759 (146996759).

Reaction sequence 31:
1. Acetyl-CoA <=> Malonyl-CoA. ATP + Acetyl-CoA + HCO3- <=> ADP + Orthophosphate + Malonyl-CoA (R00742, EC 6.4.1.2). Catalysed by acetyl-CoA carboxylase / biotin carboxylase 1: ACC (118186151).
2. Malonyl-CoA <=> Malonyl-[acyl-carrier protein]. Malonyl-CoA + Acyl-carrier protein <=> CoA + Malonyl-[acyl-carrier protein] (R01626, EC 2.3.1.39, 2.3.1.85). Catalysed by [acyl-carrier-protein] S-malonyltransferase: beg (118190757); fatty acid synthase, animal type: LOC118187786, LOC118187796, LOC118199791.
3. From the substrate of step 1: Acetyl-CoA <=> Acetyl-[acyl-carrier protein]. Acetyl-CoA + Acyl-carrier protein <=> CoA + Acetyl-[acyl-carrier protein] (R01624, EC 2.3.1.85). Catalysed by fatty acid synthase, animal type: LOC118187786, LOC118187796, LOC118199791.
4. Acetyl-[acyl-carrier protein] + Malonyl-[acyl-carrier protein] <=> Acetoacetyl-[acp]. Reaction R04355 (LOC118187786, LOC118187796, LOC118199791, 118202330), as in step 1 of reaction sequence 1.

Reaction sequence 32:
1. sn-Glycerol 3-phosphate <=> 1-Acyl-sn-glycerol 3-phosphate. sn-Glycerol 3-phosphate + Acyl-CoA <=> 1-Acyl-sn-glycerol 3-phosphate + CoA (R00851, EC 2.3.1.15). Catalysed by glycerol-3-phosphate O-acyltransferase 1/2: 118191650, 118200992; glycerol-3-phosphate O-acyltransferase 3/4: 118199665, 118205839.
2. 1-Acyl-sn-glycerol 3-phosphate <=> Phosphatidate. Phosphatidate + CoA <=> 1-Acyl-sn-glycerol 3-phosphate + Acyl-CoA (R02241, EC 2.3.1.51). Catalysed by lysophospholipid acyltransferase 1/2: oys (118184217); lysophosphatidic acid acyltransferase / lysophosphatidylinositol acyltransferase: LOC118198615 (118198615); lysophosphatidiate acyltransferase: 118197170.
3. Phosphatidate <=> 1,2-Diacyl-sn-glycerol. Phosphatidate + H2O <=> 1,2-Diacyl-sn-glycerol + Orthophosphate (R02239, EC 3.1.3.4). Catalysed by phospholipid phosphatase: LOC118183333 (118183333), LOC118186334 (118186334), LOC118192288 (118192288); phosphatidate phosphatase LPIN: Lpin (118181306).
4. 1,2-Diacyl-sn-glycerol <=> Triacylglycerol. Triacylglycerol + CoA <=> 1,2-Diacyl-sn-glycerol + Acyl-CoA (R02251, EC 2.3.1.20). Catalysed by diacylglycerol O-acyltransferase 1: mdy (118196832).

Reaction sequence 33:
1. D-Fructose 6-phosphate <=> D-Glucosamine 6-phosphate. L-Glutamine + D-Fructose 6-phosphate <=> L-Glutamate + D-Glucosamine 6-phosphate (R00768, EC 2.6.1.16). Catalysed by glutamine---fructose-6-phosphate transaminase (isomerizing): 118188307.
2. D-Glucosamine 6-phosphate <=> N-Acetyl-D-glucosamine 6-phosphate. Acetyl-CoA + D-Glucosamine 6-phosphate <=> CoA + N-Acetyl-D-glucosamine 6-phosphate (R02058, EC 2.3.1.4). Catalysed by glucosamine-phosphate N-acetyltransferase: Gnpnat (118198570).
3. N-Acetyl-D-glucosamine 6-phosphate <=> N-Acetyl-alpha-D-glucosamine 1-phosphate (R08193, EC 5.4.2.3). Catalysed by phosphoacetylglucosamine mutase: nst (118190191).
4. N-Acetyl-alpha-D-glucosamine 1-phosphate <=> UDP-N-acetyl-alpha-D-glucosamine. UTP + N-Acetyl-alpha-D-glucosamine 1-phosphate <=> Diphosphate + UDP-N-acetyl-alpha-D-glucosamine (R00416, EC 2.7.7.23). Catalysed by UDP-N-acetylglucosamine/UDP-N-acetylgalactosamine diphosphorylase: mmy (118184933).

Reaction sequence 34:
1. C22970 <=> C22971. C22970 + H2O <=> C22971 + Hexadecanoic acid (R13398, EC 3.-.-.-). Catalysed by GPI inositol-deacylase: PGAP1 (118197549).
2. C22971 <=> C22963. C22971 + H2O <=> C22963 + Ethanolamine phosphate (R13399, EC 3.1.-.-). Catalysed by ethanolamine phosphate phosphodiesterase: 118199498.
3. C22963 <=> C22964. C22963 + H2O <=> C22964 + Unsaturated fatty acid (R13394, EC 3.1.1.-). Catalysed by post-GPI attachment to proteins factor 3: 118185352.
4. C22964 <=> C22965. C22964 + Stearoyl-CoA <=> C22965 + CoA (R13396, EC 2.3.1.-). Catalysed by post-GPI attachment to proteins factor 2: 118186669, 118195929.

Reaction sequence 35:
1. 3-Phospho-D-glycerate <=> 3-Phosphonooxypyruvate. 3-Phospho-D-glycerate + NAD+ <=> 3-Phosphonooxypyruvate + NADH + H+ (R01513, EC 1.1.1.95). Catalysed by D-3-phosphoglycerate dehydrogenase / 2-oxoglutarate reductase: 118182304.
2. 3-Phosphonooxypyruvate <=> O-Phospho-L-serine. O-Phospho-L-serine + 2-Oxoglutarate <=> 3-Phosphonooxypyruvate + L-Glutamate (R04173, EC 2.6.1.52). Catalysed by phosphoserine aminotransferase: 118195351.
3. O-Phospho-L-serine <=> L-Serine. O-Phospho-L-serine + H2O <=> L-Serine + Orthophosphate (R00582, EC 3.1.3.3). Catalysed by phosphoserine phosphatase: 118184672, 118188875.

Reaction sequence 36:
1. L-Glutamate <=> 4-Aminobutanoate. L-Glutamate <=> 4-Aminobutanoate + CO2 (R00261, EC 4.1.1.15). Catalysed by glutamate decarboxylase: Gad1 (118193541).
2. 4-Aminobutanoate <=> Succinate semialdehyde. 4-Aminobutanoate + 2-Oxoglutarate <=> Succinate semialdehyde + L-Glutamate (R01648, EC 2.6.1.19). Catalysed by 4-aminobutyrate aminotransferase / (S)-3-amino-2-methylpropionate transaminase: Gabat (118190841).
3. Succinate semialdehyde <=> Succinate. Succinate semialdehyde + NAD+ + H2O <=> Succinate + NADH + H+ (R00713, EC 1.2.1.24). Catalysed by succinate-semialdehyde dehydrogenase: Ssadh (118194526), 118203273.

Reaction sequence 37:
1. Dimethylallyl diphosphate + Isopentenyl diphosphate <=> Geranyl diphosphate. Dimethylallyl diphosphate + Isopentenyl diphosphate <=> Diphosphate + Geranyl diphosphate (R01658, EC 2.5.1.1). Catalysed by farnesyl diphosphate synthase: Fpps (118191753); geranylgeranyl diphosphate synthase, type III: qm (118205166).
2. Geranyl diphosphate + Isopentenyl diphosphate <=> trans,trans-Farnesyl diphosphate. Geranyl diphosphate + Isopentenyl diphosphate <=> Diphosphate + trans,trans-Farnesyl diphosphate (R02003, EC 2.5.1.10). Catalysed by farnesyl diphosphate synthase: Fpps; geranylgeranyl diphosphate synthase, type III: qm.
3. trans,trans-Farnesyl diphosphate + Isopentenyl diphosphate <=> Geranylgeranyl diphosphate. trans,trans-Farnesyl diphosphate + Isopentenyl diphosphate <=> Diphosphate + Geranylgeranyl diphosphate (R02061, EC 2.5.1.29). Catalysed by geranylgeranyl diphosphate synthase, type III: qm.

Reaction sequence 38:
1. (Gal)2 (GlcA)1 (Xyl)1 (Ser)1 <=> (Gal)2 (GalNAc)1 (GlcA)1 (Xyl)1 (Ser)1. UDP-N-acetyl-D-galactosamine + G00157 <=> UDP + G00158 (R05929, EC 2.4.1.174). Catalysed by chondroitin sulfate N-acetylgalactosaminyltransferase 1/2: 118185560, 118192927.
2. (Gal)2 (GalNAc)1 (GlcA)1 (Xyl)1 (Ser)1 <=> (Gal)2 (GalNAc)1 (GlcA)2 (Xyl)1 (Ser)1. UDP-D-glucuronate + G00158 <=> UDP + G00159 (R05931, EC 2.4.1.226). Catalysed by chondroitin polymerizing factor: Chpf (118201027).
3. (Gal)2 (GalNAc)1 (GlcA)2 (Xyl)1 (Ser)1 <=> (Gal)2 (GalNAc)2 (GlcA)2 (Xyl)1 (Ser)1. UDP-N-acetyl-D-galactosamine + G00159 <=> UDP + G00160 (R05932, EC 2.4.1.175). Catalysed by chondroitin polymerizing factor: Chpf.

Reaction sequence 39:
1. (Gal)2 (GlcA)1 (Xyl)1 (Ser)1 <=> (Gal)2 (GlcA)1 (GlcNAc)1 (Xyl)1 (Ser)1. UDP-N-acetyl-D-glucosamine + G00157 <=> UDP + G00162 (R05930, EC 2.4.1.223). Catalysed by alpha-1,4-N-acetylglucosaminyltransferase EXTL3: botv (118192709).
2. (Gal)2 (GlcA)1 (GlcNAc)1 (Xyl)1 (Ser)1 <=> (Gal)2 (GlcA)2 (GlcNAc)1 (Xyl)1 (Ser)1. UDP-D-glucuronate + G00162 <=> UDP + G00163 (R05935, EC 2.4.1.225). Catalysed by glucuronyl/N-acetylglucosaminyl transferase EXT1: ttv (118185853); glucuronyl/N-acetylglucosaminyl transferase EXT2: sotv (118200215).
3. (Gal)2 (GlcA)2 (GlcNAc)1 (Xyl)1 (Ser)1 <=> (Gal)2 (GlcA)2 (GlcNAc)2 (Xyl)1 (Ser)1. UDP-N-acetyl-D-glucosamine + G00163 <=> UDP + G00164 (R05936, EC 2.4.1.224). Catalysed by alpha-1,4-N-acetylglucosaminyltransferase EXTL3: botv.

Reaction sequence 40:
1. Triacylglycerol <=> 1,2-Diacyl-sn-glycerol. Triacylglycerol + H2O <=> 1,2-Diacyl-sn-glycerol + Fatty acid (R02250, EC 3.1.1.3). Catalysed by pancreatic triacylglycerol lipase: 118181533, 118181534, 118181535, 118181536, 118181544, 118184498, 118185801, 118186854, 118186975, 118186976, 118186978, 118189880, 118193450, 118199176, 118199920; pancreatic lipase-related protein 1: 118181539, 118181540, 118181541, 118181545, 118181952, 118186979, 118187119, 118187121, 118187122, 118187921, 118189397, 118197584, 118199159; pancreatic lipase-related protein 2: 118186971, 118186974, 118189881, 118205459; pancreatic lipase-related protein 3: 118186853, 118186972; gastric triacylglycerol lipase: 118186152; patatin-like phospholipase domain-containing protein 2: 118192788.
2. 1,2-Diacyl-sn-glycerol <=> 1-Acylglycerol. 1,2-Diacyl-sn-glycerol + H2O <=> 1-Acylglycerol + Fatty acid (R02687, EC 3.1.1.3). Catalysed by pancreatic triacylglycerol lipase: 118181533, 118181534, 118181535, 118181536, 118181544, 118184498, 118185801, 118186854, 118186975, 118186976, 118186978, 118189880, 118193450, 118199176, 118199920; pancreatic lipase-related protein 1: 118181539, 118181540, 118181541, 118181545, 118181952, 118186979, 118187119, 118187121, 118187122, 118187921, 118189397, 118197584, 118199159; pancreatic lipase-related protein 2: 118186971, 118186974, 118189881, 118205459; pancreatic lipase-related protein 3: 118186853, 118186972; gastric triacylglycerol lipase: 118186152; patatin-like phospholipase domain-containing protein 2: 118192788.
3. 1-Acylglycerol <=> Glycerol. 1-Acylglycerol + H2O <=> Glycerol + Fatty acid (R01351, EC 3.1.1.23). Catalysed by acylglycerol lipase: 118184520, 118184523; abhydrolase domain-containing protein 16A: LOC118188445 (118188445).

Reaction sequence 41:
1. Propanoyl-CoA <=> (S)-Methylmalonyl-CoA. ATP + Propanoyl-CoA + HCO3- <=> ADP + Orthophosphate + (S)-Methylmalonyl-CoA (R01859, EC 6.4.1.3). Catalysed by propionyl-CoA carboxylase alpha subunit: 118195613; propionyl-CoA carboxylase beta subunit: LOC118196811 (118196811).
2. (S)-Methylmalonyl-CoA <=> (R)-Methylmalonyl-CoA. (R)-Methylmalonyl-CoA <=> (S)-Methylmalonyl-CoA (R02765, EC 5.1.99.1). Catalysed by methylmalonyl-CoA/ethylmalonyl-CoA epimerase: 118195429.
3. (R)-Methylmalonyl-CoA <=> Succinyl-CoA (R00833, EC 5.4.99.2). Catalysed by methylmalonyl-CoA mutase: 118193909.

Reaction sequence 42:
1. alpha-D-Glucose <=> alpha-D-Glucose 6-phosphate. Reaction R01786 (118184876, LOC118187063, LOC118192230, 118194403, LOC118200195, LOC118202776), as in step 1 of reaction sequence 5.
2. alpha-D-Glucose 6-phosphate <=> D-Glucose 1-phosphate. D-Glucose 1-phosphate <=> alpha-D-Glucose 6-phosphate (R00959, EC 5.4.2.2). Catalysed by phosphoglucomutase: Pgm1 (118190036); phosphoglucomutase / phosphopentomutase: Pgm2a (118195120).
3. D-Glucose 1-phosphate <=> UDP-glucose. UTP + D-Glucose 1-phosphate <=> Diphosphate + UDP-glucose (R00289, EC 2.7.7.9). Catalysed by UTP--glucose-1-phosphate uridylyltransferase: 118183877, 118196358, 118205916.

Reaction sequence 43:
1. Choline <=> Choline phosphate. ATP + Choline <=> ADP + Choline phosphate (R01021, EC 2.7.1.32). Catalysed by choline/ethanolamine kinase: LOC118193857 (118193857), LOC118203009 (118203009).
2. Choline phosphate <=> CDP-choline. CTP + Choline phosphate <=> Diphosphate + CDP-choline (R01890, EC 2.7.7.15). Catalysed by choline-phosphate cytidylyltransferase: LOC118204317 (118204317).
3. CDP-choline <=> Phosphatidylcholine. CDP-choline + 1,2-Diacyl-sn-glycerol <=> CMP + Phosphatidylcholine (R01321, EC 2.7.8.2). Catalysed by choline/ethanolamine phosphotransferase: bbc (118191409), 118202313.

Reaction sequence 44:
1. Ethanolamine <=> Ethanolamine phosphate. ATP + Ethanolamine <=> ADP + Ethanolamine phosphate (R01468, EC 2.7.1.82). Catalysed by ethanolamine kinase: eas (118188791); choline/ethanolamine kinase: LOC118193857, LOC118203009.
2. Ethanolamine phosphate <=> CDP-ethanolamine. CTP + Ethanolamine phosphate <=> Diphosphate + CDP-ethanolamine (R02038, EC 2.7.7.14). Catalysed by ethanolamine-phosphate cytidylyltransferase: Pect (118188036).
3. CDP-ethanolamine <=> Phosphatidylethanolamine. CDP-ethanolamine + 1,2-Diacyl-sn-glycerol <=> CMP + Phosphatidylethanolamine (R02057, EC 2.7.8.1). Catalysed by ethanolaminephosphotransferase: 118188557, 118195777; choline/ethanolamine phosphotransferase: bbc, 118202313.

Reaction sequence 45 (genes listed for only part of it):
1. D-Glucose 1-phosphate <=> UDP-glucose. Reaction R00289 (118183877, 118196358, 118205916), as in step 3 of reaction sequence 42.
2. UDP-glucose <=> Amylose. UDP-glucose + Amylose <=> UDP + Amylose (R00292, EC 2.4.1.11). Catalysed by glycogen synthase: GlyS (118198754); glycogenin: Gyg (118187400), 118198983.
3. From the substrate of step 1: D-Glucose 1-phosphate <=> ADP-glucose. Reaction R00948. No gene is listed for this step.
4. ADP-glucose <=> Amylose. Reaction R02421. No gene is listed for this step.
5. Amylose <=> Starch (R02110, EC 2.4.1.18). Catalysed by 1,4-alpha-glucan branching enzyme: AGBE (118187213).

Reaction sequence 46:
1. Octanoyl-[acp] <=> [Glycine cleavage system H]-N6-octanoyl-L-lysine. Octanoyl-[acp] + Glycine cleavage system H <=> [Glycine cleavage system H]-N6-octanoyl-L-lysine + Acyl-carrier protein (R12428, EC 2.3.1.181). Catalysed by lipoyl(octanoyl) transferase 2: Lipt2 (118184365).
2. [Glycine cleavage system H]-N6-octanoyl-L-lysine <=> Dihydrolipoylprotein. [Glycine cleavage system H]-N6-octanoyl-L-lysine + [Fe-S] cluster scaffold protein carrying a [4Fe-4S]2+ cluster + 2 S-Adenosyl-L-methionine + 2 Reduced [2Fe-2S] ferredoxin + 8 H+ <=> Dihydrolipoylprotein + [Fe-S] cluster scaffold protein + 2 Hydrogen sulfide + 4 Fe2+ + 2 L-Methionine + 2 5'-Deoxyadenosine + 2 Oxidized [2Fe-2S] ferredoxin (R12424, EC 2.8.1.8). Catalysed by lipoyl synthase: Las (118192995).
3. Dihydrolipoylprotein <=> Enzyme N6-(dihydrolipoyl)lysine. Dihydrolipoylprotein + Lipoyl-carrier protein E2 <=> Glycine cleavage system H + Enzyme N6-(dihydrolipoyl)lysine (R12432, EC 2.3.1.204). Catalysed by lipoyltransferase 1: Lipt1 (118193390).

Reaction sequence 47:
1. Betaine <=> N,N-Dimethylglycine. Betaine + L-Homocysteine <=> N,N-Dimethylglycine + L-Methionine (R02821, EC 2.1.1.5). Catalysed by betaine-homocysteine S-methyltransferase: LOC118188532 (118188532), LOC118195838 (118195838).
2. N,N-Dimethylglycine <=> Sarcosine. N,N-Dimethylglycine + Tetrahydrofolate + Electron-transferring flavoprotein <=> Sarcosine + 5,10-Methylenetetrahydrofolate + Reduced electron-transferring flavoprotein (R01565, EC 1.5.8.4). Catalysed by dimethylglycine dehydrogenase: 118188531.
3. Sarcosine <=> Glycine. Sarcosine + Tetrahydrofolate + Electron-transferring flavoprotein <=> Glycine + 5,10-Methylenetetrahydrofolate + Reduced electron-transferring flavoprotein (R00611, EC 1.5.8.3). Catalysed by sarcosine dehydrogenase: Sardh (118185941).

Reaction sequence 48:
1. D-Mannose <=> D-Mannose 6-phosphate. ATP + D-Mannose <=> ADP + D-Mannose 6-phosphate (R01326, EC 2.7.1.1). Catalysed by hexokinase: 118184876, LOC118187063, LOC118192230, 118194403, LOC118200195, LOC118202776.
2. D-Mannose 6-phosphate <=> D-Mannose 1-phosphate (R01818, EC 5.4.2.8). Catalysed by phosphomannomutase: Pmm2 (118199307).
3. D-Mannose 1-phosphate <=> GDP-mannose. GTP + D-Mannose 1-phosphate <=> Diphosphate + GDP-mannose (R00885, EC 2.7.7.13). Catalysed by mannose-1-phosphate guanylyltransferase: Gmppb (118195142).

Reaction sequence 49:
1. L-Arginine <=> L-Ornithine. L-Arginine + H2O <=> L-Ornithine + Urea (R00551, EC 3.5.3.1). Catalysed by arginase: 118185742.
2. L-Ornithine <=> Putrescine. L-Ornithine <=> Putrescine + CO2 (R00670, EC 4.1.1.17). Catalysed by ornithine decarboxylase: 118186947, 118186948, 118192181.

Reaction sequence 50:
1. L-Glutamate <=> gamma-L-Glutamyl-L-cysteine. ATP + L-Glutamate + L-Cysteine <=> ADP + Orthophosphate + gamma-L-Glutamyl-L-cysteine (R00894, EC 6.3.2.2). Catalysed by glutamate---cysteine ligase catalytic subunit: Gclc (118196032); glutamate---cysteine ligase regulatory subunit: Gclm (118201935).
2. gamma-L-Glutamyl-L-cysteine <=> Glutathione. ATP + gamma-L-Glutamyl-L-cysteine + Glycine <=> ADP + Orthophosphate + Glutathione (R00497, EC 6.3.2.3). Catalysed by glutathione synthase: 118182344, 118183362.

Reaction sequence 51:
1. Sphingosine <=> Sphingosine 1-phosphate. Sphingosine + ATP <=> Sphingosine 1-phosphate + ADP (R01926, EC 2.7.1.91). Catalysed by sphingosine kinase: LOC118198070 (118198070).
2. Sphingosine 1-phosphate <=> Ethanolamine phosphate. Sphingosine 1-phosphate <=> Ethanolamine phosphate + Hexadecenal (R06516, EC 4.1.2.27). Catalysed by sphinganine-1-phosphate aldolase: Sply (118189312).

Reaction sequence 52:
1. Lactosylceramide <=> Lc3Cer. UDP-N-acetyl-D-glucosamine + Lactosylceramide <=> UDP + Lc3Cer (R05971, EC 2.4.1.206). Catalysed by beta-1,3-N-acetylglucosaminyltransferase 5: 118181413.
2. Lc3Cer <=> Lc4Cer. UDP-D-galactose + Lc3Cer <=> UDP + Lc4Cer (R06006, EC 2.4.1.86). Catalysed by beta-1,3-galactosyltransferase 5: 118181042; beta-1,3-galactosyltransferase 1: 118203563; beta-1,3-galactosyltransferase 2: 118179663, 118180534.

Reaction sequence 53:
1. Starch <=> D-Glucose 1-phosphate. Starch + Orthophosphate <=> Amylose + D-Glucose 1-phosphate (R02111, EC 2.4.1.1). Catalysed by glycogen phosphorylase: 118182269, 118187813, Glyp (118190993), 118201088; glycogen debranching enzyme: 118201712.
2. D-Glucose 1-phosphate <=> D-Glucose 6-phosphate (R08639, EC 5.4.2.2). Catalysed by phosphoglucomutase: Pgm1.

Reaction sequence 54:
1. L-Proline <=> (S)-1-Pyrroline-5-carboxylate. L-Proline + Quinone <=> (S)-1-Pyrroline-5-carboxylate + Hydroquinone (R01253, EC 1.5.5.2). Catalysed by proline dehydrogenase: 118182125, 118183369.
2. (S)-1-Pyrroline-5-carboxylate <=> L-Glutamate 5-semialdehyde. L-Glutamate 5-semialdehyde <=> (S)-1-Pyrroline-5-carboxylate + H2O (R03314). Non-enzymatic.
3. L-Glutamate 5-semialdehyde <=> L-Glutamate. L-Glutamate 5-semialdehyde + NADP+ + H2O <=> L-Glutamate + NADPH + H+ (R13148, EC 1.2.1.88). Catalysed by 1-pyrroline-5-carboxylate dehydrogenase: P5CDh1 (118202131).

Reaction sequence 55:
1. GDP-mannose <=> GDP-4-dehydro-6-deoxy-D-mannose. GDP-mannose <=> GDP-4-dehydro-6-deoxy-D-mannose + H2O (R00888, EC 4.2.1.47). Catalysed by GDPmannose 4,6-dehydratase: 118192117.
2. GDP-4-dehydro-6-deoxy-D-mannose <=> GDP-L-fucose. GDP-L-fucose + NADP+ <=> GDP-4-dehydro-6-deoxy-D-mannose + NADPH + H+ (R05692, EC 1.1.1.271). Catalysed by GDP-L-fucose synthase: Gmer (118201918).

Reaction sequence 56:
1. L-Fucose <=> L-Fucose 1-phosphate. ATP + L-Fucose <=> ADP + L-Fucose 1-phosphate (R03161, EC 2.7.1.52). Catalysed by fucokinase: 118195782.
2. L-Fucose 1-phosphate <=> GDP-L-fucose. GTP + L-Fucose 1-phosphate <=> Diphosphate + GDP-L-fucose (R01951, EC 2.7.7.30). Catalysed by fucose-1-phosphate guanylyltransferase: 118190518.

Reaction sequence 57 (genes listed for only part of it):
1. Dolichyl phosphate <=> N-Acetyl-D-glucosaminyldiphosphodolichol. UDP-N-acetyl-alpha-D-glucosamine + Dolichyl phosphate <=> UMP + N-Acetyl-D-glucosaminyldiphosphodolichol (R05969, EC 2.7.8.15). Catalysed by UDP-N-acetylglucosamine--dolichyl-phosphate N-acetylglucosaminephosphotransferase: Alg7 (118189527).
2. N-Acetyl-D-glucosaminyldiphosphodolichol <=> N,N'-Chitobiosyldiphosphodolichol. UDP-N-acetyl-D-glucosamine + N-Acetyl-D-glucosaminyldiphosphodolichol <=> UDP + N,N'-Chitobiosyldiphosphodolichol (R05970, EC 2.4.1.141). Catalysed by beta-1,4-N-acetylglucosaminyltransferase: 118194004; beta-1,4-N-acetylglucosaminyltransferase: 118197324.
3. N,N'-Chitobiosyldiphosphodolichol <=> (GlcNAc)2 (Man)1 (PP-Dol)1. GDP-D-mannose + N,N'-Chitobiosyldiphosphodolichol <=> GDP + G00003 (R05972, EC 2.4.1.142). Catalysed by beta-1,4-mannosyltransferase: Alg1 (118189400).
4. (GlcNAc)2 (Man)1 (PP-Dol)1 <=> (GlcNAc)2 (Man)2 (PP-Dol)1. GDP-D-mannose + G00003 <=> GDP + G00004 (R05973, EC 2.4.1.132). Catalysed by alpha-1,3/alpha-1,6-mannosyltransferase: Alg2 (118179346).
5. (GlcNAc)2 (Man)2 (PP-Dol)1 <=> (GlcNAc)2 (Man)3 (PP-Dol)1. GDP-D-mannose + G00004 <=> GDP + G00005 (R06238, EC 2.4.1.257). Catalysed by alpha-1,3/alpha-1,6-mannosyltransferase: Alg2.
6. (GlcNAc)2 (Man)3 (PP-Dol)1 <=> (GlcNAc)2 (Man)4 (PP-Dol)1. G00005 + GDP-D-mannose <=> G10526 + GDP (R06127, EC 2.4.1.131). Catalysed by alpha-1,2-mannosyltransferase: Alg11 (118186391).
7. (GlcNAc)2 (Man)4 (PP-Dol)1 <=> (GlcNAc)2 (Man)5 (PP-Dol)1. G10526 + GDP-D-mannose <=> G00006 + GDP (R06128, EC 2.4.1.131). Catalysed by alpha-1,2-mannosyltransferase: Alg11.
8. (GlcNAc)2 (Man)5 (PP-Dol)1 <=> (GlcNAc)2 (Man)6 (PP-Dol)1. Dolichyl phosphate D-mannose + G00006 <=> Dolichyl phosphate + G10595 (R06258, EC 2.4.1.258). Catalysed by alpha-1,3-mannosyltransferase: Alg3 (118181742).
9. (GlcNAc)2 (Man)6 (PP-Dol)1 <=> (GlcNAc)2 (Man)7 (PP-Dol)1. Dolichyl phosphate D-mannose + G10595 <=> Dolichyl phosphate + G10596 (R06259, EC 2.4.1.259). Catalysed by alpha-1,2-mannosyltransferase: Alg9 (118188347).
10. (GlcNAc)2 (Man)7 (PP-Dol)1 <=> (GlcNAc)2 (Man)8 (PP-Dol)1. Dolichyl phosphate D-mannose + G10596 <=> Dolichyl phosphate + G10597 (R06260, EC 2.4.1.260). Catalysed by alpha-1,6-mannosyltransferase: Alg12 (118192007).
11. (GlcNAc)2 (Man)8 (PP-Dol)1 <=> (GlcNAc)2 (Man)9 (PP-Dol)1. Dolichyl phosphate D-mannose + G10597 <=> Dolichyl phosphate + G00007 (R06261, EC 2.4.1.261). Catalysed by alpha-1,2-mannosyltransferase: Alg9.
12. From the substrate of step 1: Dolichyl phosphate <=> Dolichyl beta-D-glucosyl phosphate. Reaction R01005. No gene is listed for this step.
13. Dolichyl beta-D-glucosyl phosphate + (GlcNAc)2 (Man)9 (PP-Dol)1 <=> (Glc)1 (GlcNAc)2 (Man)9 (PP-Dol)1. Dolichyl D-glucosyl phosphate + G00007 <=> Dolichyl phosphate + G10598 (R06262, EC 2.4.1.267). Catalysed by alpha-1,3-glucosyltransferase: gny (118187788).
14. (Glc)1 (GlcNAc)2 (Man)9 (PP-Dol)1 <=> (Glc)2 (GlcNAc)2 (Man)9 (PP-Dol)1. Dolichyl D-glucosyl phosphate + G10598 <=> Dolichyl phosphate + G10599 (R06263, EC 2.4.1.265). Catalysed by alpha-1,3-glucosyltransferase: xit (118189585).
15. (Glc)2 (GlcNAc)2 (Man)9 (PP-Dol)1 <=> (Glc)3 (GlcNAc)2 (Man)9 (PP-Dol)1. Dolichyl D-glucosyl phosphate + G10599 <=> Dolichyl phosphate + G00008 (R06264, EC 2.4.1.256). Catalysed by alpha-1,2-glucosyltransferase: Alg10 (118190831).

Reaction sequence 58 (genes listed for only part of it):
1. beta-D-Glucose 6-phosphate <=> D-Glucono-1,5-lactone 6-phosphate. beta-D-Glucose 6-phosphate + NADP+ <=> D-Glucono-1,5-lactone 6-phosphate + NADPH + H+ (R02736, EC 1.1.1.363, 1.1.1.49). Catalysed by glucose-6-phosphate 1-dehydrogenase: Zw (118197934). Alternatively: beta-D-Glucose 6-phosphate + NAD+ <=> D-Glucono-1,5-lactone 6-phosphate + NADH + H+ (R10907, EC 1.1.1.363). Catalysed by glucose-6-phosphate 1-dehydrogenase: Zw.
2. D-Glucono-1,5-lactone 6-phosphate <=> 6-Phospho-D-gluconate. Reaction R02035. No gene is listed for this step.
3. 6-Phospho-D-gluconate <=> D-Ribulose 5-phosphate. 6-Phospho-D-gluconate + NADP+ <=> D-Ribulose 5-phosphate + CO2 + NADPH + H+ (R01528, EC 1.1.1.44). Catalysed by 6-phosphogluconate dehydrogenase: Pgd (118193924). Alternatively: 6-Phospho-D-gluconate + NAD+ <=> D-Ribulose 5-phosphate + CO2 + NADH + H+ (R10221, EC 1.1.1.343). Catalysed by 6-phosphogluconate dehydrogenase: Pgd.
4. D-Ribulose 5-phosphate <=> D-Xylulose 5-phosphate. Reaction R01529. No gene is listed for this step.
5. From the product of step 3: D-Ribulose 5-phosphate <=> D-Ribose 5-phosphate. D-Ribose 5-phosphate <=> D-Ribulose 5-phosphate (R01056, EC 5.3.1.6). Catalysed by ribose 5-phosphate isomerase A: Rpi (118205682); ribose 5-phosphate isomerase B: 118180678, 118192319.
6. D-Ribose 5-phosphate + D-Xylulose 5-phosphate <=> Sedoheptulose 7-phosphate + D-Glyceraldehyde 3-phosphate. Sedoheptulose 7-phosphate + D-Glyceraldehyde 3-phosphate <=> D-Ribose 5-phosphate + D-Xylulose 5-phosphate (R01641, EC 2.2.1.1). Catalysed by transketolase: 118189106, 118203459.
7. Sedoheptulose 7-phosphate + D-Glyceraldehyde 3-phosphate <=> D-Erythrose 4-phosphate + D-Fructose 6-phosphate (R08575, EC 2.2.1.2). Catalysed by transaldolase: Taldo (118194966).
8. D-Erythrose 4-phosphate + D-Xylulose 5-phosphate <=> D-Fructose 6-phosphate + D-Glyceraldehyde 3-phosphate. D-Fructose 6-phosphate + D-Glyceraldehyde 3-phosphate <=> D-Erythrose 4-phosphate + D-Xylulose 5-phosphate (R01067, EC 2.2.1.1). Catalysed by transketolase: 118189106, 118203459.
9. D-Fructose 6-phosphate <=> alpha-D-Glucose 6-phosphate. Reaction R13199 (Pgi), as in step 2 of reaction sequence 5.
10. alpha-D-Glucose 6-phosphate <=> beta-D-Glucose 6-phosphate (R02739, EC 5.3.1.9). Catalysed by glucose-6-phosphate isomerase: Pgi.

Reaction sequence 59 (genes listed for only part of it):
1. L-Lysine <=> N6-(L-1,3-Dicarboxypropyl)-L-lysine. N6-(L-1,3-Dicarboxypropyl)-L-lysine + NADP+ + H2O <=> L-Lysine + 2-Oxoglutarate + NADPH + H+ (R00716, EC 1.5.1.8). Catalysed by alpha-aminoadipic semialdehyde synthase: LKRSDH (118186528).
2. N6-(L-1,3-Dicarboxypropyl)-L-lysine <=> L-2-Aminoadipate 6-semialdehyde. N6-(L-1,3-Dicarboxypropyl)-L-lysine + NAD+ + H2O <=> L-Glutamate + L-2-Aminoadipate 6-semialdehyde + NADH + H+ (R02313, EC 1.5.1.9). Catalysed by alpha-aminoadipic semialdehyde synthase: LKRSDH.
3. L-2-Aminoadipate 6-semialdehyde <=> L-2-Aminoadipate. L-2-Aminoadipate 6-semialdehyde + NAD+ + H2O <=> L-2-Aminoadipate + NADH + H+ (R03102, EC 1.2.1.31). Catalysed by aldehyde dehydrogenase family 7 member A1: 118184817. Alternatively: L-2-Aminoadipate 6-semialdehyde + NADP+ + H2O <=> L-2-Aminoadipate + NADPH + H+ (R03103, EC 1.2.1.31). Catalysed by aldehyde dehydrogenase family 7 member A1: 118184817.
4. L-2-Aminoadipate <=> 2-Oxoadipate. Reaction R01939. No gene is listed for this step.
5. 2-Oxoadipate + Enzyme N6-(lipoyl)lysine => [Dihydrolipoyllysine-residue succinyltransferase] S-glutaryldihydrolipoyllysine. 2-Oxoadipate + Enzyme N6-(lipoyl)lysine <=> [Dihydrolipoyllysine-residue succinyltransferase] S-glutaryldihydrolipoyllysine + CO2 (R01940, EC 1.2.4.-). Catalysed by 2-oxoadipate dehydrogenase E1 component: 118202984. Alternatively: 2-Oxoadipate + Thiamin diphosphate <=> 4-Carboxy-1-hydroxybutyryl-ThPP + CO2 (R13166, EC 1.2.4.-). Catalysed by 2-oxoadipate dehydrogenase E1 component: 118202984. Then: 4-Carboxy-1-hydroxybutyryl-ThPP + Enzyme N6-(lipoyl)lysine <=> [Dihydrolipoyllysine-residue succinyltransferase] S-glutaryldihydrolipoyllysine + Thiamin diphosphate (R13167, EC 1.2.4.-). Catalysed by 2-oxoadipate dehydrogenase E1 component: 118202984.
6. [Dihydrolipoyllysine-residue succinyltransferase] S-glutaryldihydrolipoyllysine => Glutaryl-CoA. Glutaryl-CoA + Enzyme N6-(dihydrolipoyl)lysine <=> CoA + [Dihydrolipoyllysine-residue succinyltransferase] S-glutaryldihydrolipoyllysine (R02571, EC 2.3.1.61). Catalysed by 2-oxoglutarate dehydrogenase E2 component (dihydrolipoamide succinyltransferase): 118192722.
* Alternative to steps 5-6: 2-Oxoadipate <=> Glutaryl-CoA. 2-Oxoadipate + CoA + NAD+ <=> Glutaryl-CoA + CO2 + NADH + H+ (R01933, EC 1.2.1.-). Catalysed by dihydrolipoyl dehydrogenase: 118197087; 2-oxoglutarate dehydrogenase E2 component (dihydrolipoamide succinyltransferase): 118192722; 2-oxoadipate dehydrogenase E1 component: 118202984.
7. New starting compound: Enzyme N6-(dihydrolipoyl)lysine <=> Enzyme N6-(lipoyl)lysine. Reaction R07618 (118197087), as in step 6 of reaction sequence 4.
8. From the product of step 6: Glutaryl-CoA <=> Crotonoyl-CoA. Glutaryl-CoA + Electron-transferring flavoprotein <=> Crotonoyl-CoA + Reduced electron-transferring flavoprotein + CO2 (R02488, EC 1.3.8.6). Catalysed by glutaryl-CoA dehydrogenase: 118187944.
9. Crotonoyl-CoA <=> (S)-3-Hydroxybutanoyl-CoA. Reaction R03026 (118196555, Mtpalpha), as in step 26 of reaction sequence 2.
10. (S)-3-Hydroxybutanoyl-CoA <=> Acetoacetyl-CoA. Reaction R01975 (118194392), as in step 27 of reaction sequence 2.

Reaction sequence 60:
1. 1-Phosphatidyl-D-myo-inositol <=> (GlcNAc)1 (Ino-P)1. UDP-N-acetyl-D-glucosamine + 1-Phosphatidyl-D-myo-inositol <=> UDP + G00143 (R05916, EC 2.4.1.198). Catalysed by phosphatidylinositol N-acetylglucosaminyltransferase subunit H: 118196302; phosphatidylinositol N-acetylglucosaminyltransferase subunit C: PIG-C (118189798); phosphatidylinositol N-acetylglucosaminyltransferase subunit Q: PIG-Q (118200995); phosphatidylinositol N-acetylglucosaminyltransferase subunit P: PIG-P (118190164).
2. (GlcNAc)1 (Ino-P)1 <=> (GlcN)1 (Ino-P)1. G00143 + H2O <=> G00144 + Acetate (R05917, EC 3.5.1.89). Catalysed by N-acetylglucosaminylphosphatidylinositol deacetylase: PIG-L (118182218).
3. (GlcN)1 (Ino-P)1 <=> (GlcN)1 (Ino(acyl)-P)1. G00144 + Palmitoyl-CoA <=> G00145 + CoA (R05918, EC 2.3.-.-). Catalysed by glucosaminylphosphatidylinositol acyltransferase: 118203982.
4. (GlcN)1 (Ino(acyl)-P)1 <=> (GlcN)1 (Ino(acyl)-P)1 (Man)1. Dolichyl phosphate D-mannose + G00145 <=> Dolichyl phosphate + G00146 (R05919, EC 2.4.1.-). Catalysed by GPI mannosyltransferase 1 subunit M: PIG-M (118193750); GPI mannosyltransferase 1 subunit X: 118193617.
5. (GlcN)1 (Ino(acyl)-P)1 (Man)1 <=> (GlcN)1 (Ino(acyl)-P)1 (Man)2. G00146 + Dolichyl phosphate D-mannose <=> G13128 + Dolichyl phosphate (R12350, EC 2.4.1.-). Catalysed by GPI mannosyltransferase 2: PIG-V (118205377).
6. (GlcN)1 (Ino(acyl)-P)1 (Man)2 <=> (GlcN)1 (Ino(acyl)-P)1 (Man)2 (EtN)1 (P)1. G13128 + Phosphatidylethanolamine <=> G00148 + 1,2-Diacyl-sn-glycerol (R12351, EC 2.7.-.-). Catalysed by GPI ethanolamine phosphate transferase 1: LOC118189876 (118189876).
7. (GlcN)1 (Ino(acyl)-P)1 (Man)2 (EtN)1 (P)1 <=> (GlcN)1 (Ino(acyl)-P)1 (Man)3 (EtN)1 (P)1. Dolichyl phosphate D-mannose + G00148 <=> Dolichyl phosphate + G00149 (R05922, EC 2.4.1.-). Catalysed by GPI mannosyltransferase 3: PIG-B (118188872).
8. (GlcN)1 (Ino(acyl)-P)1 (Man)3 (EtN)1 (P)1 <=> (GlcN)1 (Ino(acyl)-P)1 (Man)3 (EtN)2 (P)2. Phosphatidylethanolamine + G00149 <=> 1,2-Diacyl-sn-glycerol + G13044 (R08107, EC 2.7.-.-). Catalysed by GPI ethanolamine phosphate transferase 2/3 subunit F: PIG-F (118200591); GPI ethanolamine phosphate transferase 3 subunit O: PIG-O (118205387).
9. (GlcN)1 (Ino(acyl)-P)1 (Man)3 (EtN)2 (P)2 <=> (GlcN)1 (Ino(acyl)-P)1 (Man)3 (EtN)3 (P)3. Phosphatidylethanolamine + G13044 <=> 1,2-Diacyl-sn-glycerol + G13152 (R12702, EC 2.7.-.-). Catalysed by GPI ethanolamine phosphate transferase 2/3 subunit F: PIG-F.

Reaction sequence 61 (genes listed for only part of it):
1. D-Ribulose 1,5-bisphosphate <=> 2-Phosphoglycolate + 3-Phospho-D-glycerate. Reaction R03140. No gene is listed for this step.
2. 2-Phosphoglycolate <=> Glycolate. 2-Phosphoglycolate + H2O <=> Glycolate + Orthophosphate (R01334, EC 3.1.3.18). Catalysed by phosphoglycolate phosphatase: 118194040.
3. Glycolate + Oxygen <=> Glyoxylate + Hydrogen peroxide (R00475, EC 1.1.3.15). Catalysed by (S)-2-hydroxy-acid oxidase: 118186291, 118189158, 118192621, 118196621, 118196675, 118196868, 118200142, 118201189, 118202182, 118203367, 118206145.
4. Hydrogen peroxide => Oxygen. 2 Hydrogen peroxide <=> Oxygen + 2 H2O (R00009, EC 1.11.1.6). Catalysed by catalase: Cat (118192549).
5. From the product of step 3: Glyoxylate + L-Glutamate <=> 2-Oxoglutarate + Glycine. Glycine + 2-Oxoglutarate <=> Glyoxylate + L-Glutamate (R00372, EC 2.6.1.44). Catalysed by alanine-glyoxylate transaminase / (R)-3-amino-2-methylpropionate-pyruvate transaminase: 118181588; alanine-glyoxylate transaminase / serine-glyoxylate transaminase / serine-pyruvate transaminase: Agxt (118182994).
* Alternative to step 5: Glyoxylate <=> Glycine. L-Alanine + Glyoxylate <=> Pyruvate + Glycine (R00369, EC 2.6.1.44). Catalysed by alanine-glyoxylate transaminase / (R)-3-amino-2-methylpropionate-pyruvate transaminase: 118181588; alanine-glyoxylate transaminase / serine-glyoxylate transaminase / serine-pyruvate transaminase: Agxt.

This pathway is Metabolic pathways - Stegodyphus dumicola.
KEGG pathway sdm01100
